Cysteine and methionine metabolism - Chlamydia trachomatis D/UW-3/CX
KEGG pathway ctr00270
Organism: Chlamydia trachomatis D/UW-3/CX (Prokaryotes > Bacteria > Chlamydiota > Chlamydia)
Genes are placed on KEGG's reference pathway by orthology. The organism may not use every step.
Class: Metabolism > Amino acid metabolism

Cysteine and methionine are sulfur-containing amino acids. Cysteine is synthesized from serine through different pathways in different organism groups. In bacteria and plants, cysteine is converted from serine (via acetylserine) by transfer of hydrogen sulfide. In animals, methionine-derived homocysteine is used as sulfur source and its condensation product with serine (cystathionine) is converted to cysteine. Cysteine is metabolized to pyruvate in multiple routes. Methionine is an essential amino acid, which animals cannot synthesize. In bacteria and plants, methionine is synthesized from aspartate. S-Adenosylmethionine (SAM), synthesized from methionine and ATP, is a methyl group donor in many important transfer reactions including DNA methylation for regulation of gene expression. SAM may also be used to regenerate methionine in the methionine salvage pathway.

Reactions:
- 5'-Methylthioadenosine => S-Methyl-5-thio-D-ribose 1-phosphate. 5'-Methylthioadenosine + Orthophosphate <=> Adenine + S-Methyl-5-thio-D-ribose 1-phosphate (R01402, EC 2.4.2.28). Catalysed by purine-nucleoside/S-methyl-5'-thioadenosine phosphorylase / adenosine deaminase: CT_056.
- L-Aspartate => 4-Phospho-L-aspartate. ATP + L-Aspartate <=> ADP + 4-Phospho-L-aspartate (R00480, EC 2.7.2.4). Catalysed by aspartate kinase: lysC (CT_362).
- 4-Phospho-L-aspartate => L-Aspartate 4-semialdehyde. L-Aspartate 4-semialdehyde + Orthophosphate + NADP+ <=> 4-Phospho-L-aspartate + NADPH + H+ (R02291, EC 1.2.1.11). Catalysed by aspartate-semialdehyde dehydrogenase: asd (CT_363).
- 3-Sulfino-L-alanine => 3-Sulfinylpyruvate. 3-Sulfino-L-alanine + 2-Oxoglutarate <=> 3-Sulfinylpyruvate + L-Glutamate (R02619, EC 2.6.1.1). Catalysed by aspartate aminotransferase: tyrB (CT_637).
- L-Cysteine <=> Mercaptopyruvate. L-Cysteine + 2-Oxoglutarate <=> Mercaptopyruvate + Glutamate (R00896, EC 2.6.1.1). Catalysed by aspartate aminotransferase: tyrB.
- L-Cysteate <=> 3-Sulfopyruvate. L-Cysteate + 2-Oxoglutarate <=> 3-Sulfopyruvate + L-Glutamate (R02433, EC 2.6.1.1). Catalysed by aspartate aminotransferase: tyrB.
- (2R)-3-Sulfolactate <=> 3-Sulfopyruvate. (2R)-3-Sulfolactate + NAD+ <=> 3-Sulfopyruvate + NADH + H+ (R07136, EC 1.1.1.37). Catalysed by malate dehydrogenase: mdhC (CT_376).

Compounds on the reference map, across all species:
S-Adenosyl-L-methionine; S-Adenosyl-L-homocysteine; Pyruvate; L-Alanine; L-Aspartate; Glutathione; Sulfate; L-Serine; L-Methionine; Sulfite; L-Cysteine; 2-Oxobutanoate; L-Homocysteine; 5'-Methylthioadenosine; 3-Phospho-D-glycerate; L-Homoserine; Hydrogen sulfide; Methanethiol; L-Aspartate 4-semialdehyde; L-Cystine; L-Cysteate; 3-Sulfino-L-alanine; D-Cysteine; Mercaptopyruvate; O-Acetyl-L-serine; O-Phospho-L-serine; O-Acetyl-L-homoserine; O-Succinyl-L-homoserine; S-Adenosylmethioninamine; 4-Methylthio-2-oxobutanoic acid; 1-Aminocyclopropane-1-carboxylate; L-Homocystine; Thiocysteine; Dehydroalanine; L-Cystathionine; (S)-2-Aminobutanoate; L-Methionine S-oxide; 4-Phospho-L-aspartate; 5-Methylthio-D-ribose; N-Formylmethionine; 3-Phosphonooxypyruvate; S-Inosyl-L-homocysteine; S-Ribosyl-L-homocysteine; S-Methyl-5-thio-D-ribose 1-phosphate; S-Methyl-5-thio-D-ribulose 1-phosphate; Nicotianamine; Aminoacyl-L-methionine; S-Glutathionyl-L-cysteine; 3-Sulfinylpyruvate; 3-Sulfopyruvate; 3-Mercaptolactate; S-Sulfo-L-cysteine; Ethylene; 3-(Methylthio)propanoate; Sulfur dioxide; 1-Deoxy-D-xylulose 5-phosphate; HSO3-; (S)-3-Sulfolactate; (2R)-3-Sulfolactate; 1,2-Dihydroxy-5-(methylthio)pent-1-en-3-one; 2,3-Diketo-5-methylthiopentyl-1-phosphate; 2-Hydroxy-3-keto-5-methylthiopentenyl-1-phosphate; N-Acyl-L-homoserine lactone; 5'-S-Methyl-5'-thioinosine; gamma-L-Glutamyl-L-2-aminobutyrate; Ophthalmate; S-Methyl-1-thio-D-xylulose 5-phosphate

Related pathways:
- Glycolysis / Gluconeogenesis; Alanine, aspartate and glutamate metabolism; Glycine, serine and threonine metabolism; Valine, leucine and isoleucine biosynthesis; Glutathione metabolism; Pyruvate metabolism; Propanoate metabolism; Pantothenate and CoA biosynthesis; Terpenoid backbone biosynthesis; Sulfur metabolism
